One subsystem of filtered-Reactions.tbl (DriesClose/Validation-PaRMMoSaHN), a genome-scale metabolic model of an organism or community that the file does not name: 4 reactions and 2 genes.

1. D-glucose-6-phosphate aldose-ketose-isomerase, EC 5.3.1.9
   D-glucose-6-phosphate <-> D-fructose-6-phosphate  (cytosol)
   Genes: OCPOBL_16605 or OCPOBL_20340

2. beta-D-Glucose 6-phosphate ketol-isomerase, EC 5.3.1.9
   beta-D-Glucose 6-phosphate <-> D-fructose-6-phosphate  (cytosol)
   Genes: OCPOBL_16605 or OCPOBL_20340

3. alpha-D-Glucose 6-phosphate ketol-isomerase, EC 5.3.1.9
   D-glucose-6-phosphate <-> beta-D-Glucose 6-phosphate  (cytosol)
   Genes: OCPOBL_16605 or OCPOBL_20340

4. alpha-D-Glucose 6-phosphate ketol-isomerase, EC 5.3.1.9
   6-O-phosphonato-alpha-D-glucopyranose <-> 6-O-phosphonato-beta-D-fructofuranose  (cytosol)
   Genes: OCPOBL_16605 or OCPOBL_20340

Genes: OCPOBL_16605, OCPOBL_20340

Subsystem: 1,5-anhydrofructose degradation